# Tyrosine Biosynthesis (PW327577)

Organism: Escherichia albertii KF1
Category: Metabolic
Propagated by homology from PW000806

## Description
Tyrosine is one of the amino acid used in protein synthesis. The tyrosine biosynthesis pathways is connected with the chorismate biosynthesis pathway. Chorismate biosynthesis produce the chorismate, which can further be converted to prephenate by T-protein. Combined with cofactor, NAD, prephenate has been further converted to 4-Hydroxyphenylpyruvic acid by T-protein with generated NADH and carbon dioxide. Tyrosine aminotransferase catalyzes 4-Hydroxyphenylpyruvic acid to tyrosine, and also converts glutamic acid to oxoglutaric acid. Tyrosine will be further catalyzed into various molecules such as 2-iminoacetate, p-Cresol, 5'Deoxyadenosine and L-Methionine; or it will be exported from cell via the lysine exporter.